One subsystem of bin4_IDBA_re-assembly_contigs.fa_assembly.RAST.mdl (vicru93/Community-scale-metabolic-modelling-in-AD), a genome-scale metabolic model of an organism or community that the file does not name: 3 reactions and 5 genes.
The model file names no subsystems; reactions are grouped by the subsystem or pathway that their identifiers have in BiGG, VMH, KEGG or MetaCyc, so a group may be only a fragment of its pathway.

1. Sedoheptulose 1,7-bisphosphate D-glyceraldehyde-3-phosphate-lyase, EC 4.1.2.13, 4.1.2.-
   Sedoheptulose 1,7-bisphosphate ⇌ Glycerone-phosphate + D-Erythrose4-phosphate  (cytosol)
   Genes: bin4_IDBA_re-assembly_contigs.fa_assembly.RAST.CDS.1153 and bin4_IDBA_re-assembly_contigs.fa_assembly.RAST.CDS.1153_mRNA

2. D-Fructose 6-phosphate:D-glyceraldehyde-3-phosphate glycolaldehyde transferase, EC 2.2.1.1
   D-fructose-6-phosphate + Glyceraldehyde3-phosphate ⇌ D-Xylulose5-phosphate + D-Erythrose4-phosphate  (cytosol)
   Genes: bin4_IDBA_re-assembly_contigs.fa_assembly.RAST.CDS.1013 and bin4_IDBA_re-assembly_contigs.fa_assembly.RAST.CDS.1013_mRNA

3. Sedoheptulose 1,7-bisphosphate 1-phosphohydrolase, EC 3.1.3.37, 3.1.3.11
   H2O + Sedoheptulose 1,7-bisphosphate → Phosphate + Sedoheptulose7-phosphate  (cytosol)
   Genes: bin4_IDBA_re-assembly_contigs.fa_assembly.RAST.CDS.1176

Genes: bin4_IDBA_re-assembly_contigs.fa_assembly.RAST.CDS.1153, bin4_IDBA_re-assembly_contigs.fa_assembly.RAST.CDS.1153_mRNA, bin4_IDBA_re-assembly_contigs.fa_assembly.RAST.CDS.1176, bin4_IDBA_re-assembly_contigs.fa_assembly.RAST.CDS.1013, bin4_IDBA_re-assembly_contigs.fa_assembly.RAST.CDS.1013_mRNA

Subsystem: Carbon fixation in photosynthetic organisms